One subsystem of PlantCoreMetabolism v1.3.0 (cropsinsilico/tissue-specific-FBA-models), a genome-scale metabolic model of an organism or community that the file does not name: 23 reactions and 93 genes.

1. FUMHYDR-RXN:Fumarate hydratase, EC 4.2.1.2
   H2O + Fumarate <=> L-Malate  (cytoplasm)
   Genes: Glyma.02G015700 or Glyma.10G016200 or Glyma.11G155200 or Glyma.02G015800

2. MALATE-DEH-RXN:Malate dehydrogenase, EC 1.1.1.37
   L-Malate + NAD <=> NADH + H+ + OXALACETIC_ACID  (cytoplasm)
   Genes: Glyma.11G043900 or Glyma.12G159300 or Glyma.13G104800 or Glyma.08G063800 or Glyma.05G026300 or Glyma.17G100600 or Glyma.01G197700 or Glyma.17G100600 or Glyma.07G185400 or Glyma.06G231500 or Glyma.10G006500 or Glyma.02G005500 or Glyma.05G026300 or Glyma.08G063800 or Glyma.12G159300 or Glyma.11G043900 or Glyma.05G026300 or Glyma.11G043900 or Glyma.13G104800 or Glyma.07G113600 or Glyma.07G185400 or Glyma.01G197700 or Glyma.17G100600 or Glyma.06G231500 or Glyma.10G006500 or Glyma.07G185400 or Glyma.02G005500 or Glyma.07G113600 or Glyma.08G063800

3. ASPAMINOTRANS-RXN:Aspartate aminotransferase, EC 2.6.1.1
   2-KETOGLUTARATE + L-ASPARTATE <=> OXALACETIC_ACID + L-Glutamate  (cytoplasm)
   Genes: Glyma.12G129700 or Glyma.18G019100 or Glyma.05G181000 or Glyma.06G082400 or Glyma.04G080700 or Glyma.03G037700 or Glyma.14G111800 or Glyma.06G275700 or Glyma.17G216000 or Glyma.08G138800 or Glyma.18G177700 or Glyma.11G238200 or Glyma.11G238300 or Glyma.01G131100

4. ACONITATEDEHYDR-RXN:Aconitate hydratase, EC 4.2.1.3
   Citrate <=> H2O + CIS-ACONITATE  (cytoplasm)
   Genes: Glyma.03G135100 or Glyma.14G105300 or Glyma.20G036700 or Glyma.01G053900 or Glyma.12G193800 or Glyma.11G080600 or Glyma.12G098900 or Glyma.01G216100 or Glyma.13G308700 or Glyma.06G305700 or Glyma.11G165500 or Glyma.01G162800 or Glyma.12G171900 or Glyma.19G065100

5. ACONITATEHYDR-RXN:NIL, EC 4.2.1.3
   CIS-ACONITATE + H2O <=> THREO-DS-ISO-CITRATE  (cytoplasm)
   Genes: Glyma.12G193800 or Glyma.13G308700 or Glyma.03G135100 or Glyma.20G036700 or Glyma.11G080600 or Glyma.14G105300 or Glyma.06G305700 or Glyma.01G216100 or Glyma.12G098900 or Glyma.01G053900 or Glyma.01G162800 or Glyma.19G065100 or Glyma.11G165500 or Glyma.12G171900

6. ISOCITDEH-RXN:Isocitrate dehydrogenase (NADP+), EC 1.1.1.42
   THREO-DS-ISO-CITRATE + NADP <=> 2-KETOGLUTARATE + NADPH + CARBON-DIOXIDE  (cytoplasm)
   Genes: Glyma.08G160500 or Glyma.02G241200 or Glyma.14G211000 or Glyma.05G005300 or Glyma.19G005100 or Glyma.15G266700

7. SUCCCOASYN-RXN:Succinate--CoA ligase (ADP-forming), EC 6.2.1.5
   Pi + SUC-COA + 0.2 aADP + 0.8 ADP => 0.1 aATP + CO-A + 0.9 ATP + 0.1 H+ + Succinate  (mitochondrion)
   Genes: Glyma.10G039000 or Glyma.04G142900 or Glyma.16G213200 or Glyma.13G125400 or Glyma.18G157500 or Glyma.09G164900

8. SUCCINATE-DEHYDROGENASE-UBIQUINONE-RXN:Succinate dehydrogenase (ubiquinone), EC 1.3.5.1
   Succinate [mitochondrion] + UBIQUINONE [mitochondrion innermembrane interacting with cristal space] => Fumarate [mitochondrion] + UBIQUINOL [mitochondrion innermembrane interacting with cristal space]
   Genes: Glyma.06G305600 or Glyma.11G067800 or Glyma.04G178000 or Glyma.14G081700 or Glyma.06G185100 or Glyma.16G066200 or Glyma.16G026500 or Glyma.07G057500 or Glyma.01G175600 or Glyma.02G057400 or Glyma.04G178200 or Glyma.17G243600 or Glyma.04G179700 or Glyma.12G099000 or Glyma.20G018300

9. FUMHYDR-RXN:Fumarate hydratase, EC 4.2.1.2
   H2O + Fumarate <=> L-Malate  (mitochondrion)
   Genes: Glyma.02G015700 or Glyma.10G016200 or Glyma.11G155200 or Glyma.02G015800

10. MALATE-DEH-RXN:Malate dehydrogenase, EC 1.1.1.37
   L-Malate + NAD <=> H+ + NADH + OXALACETIC_ACID  (mitochondrion)
   Genes: Glyma.11G043900 or Glyma.12G159300 or Glyma.13G104800 or Glyma.08G063800 or Glyma.05G026300 or Glyma.17G100600 or Glyma.01G197700 or Glyma.17G100600 or Glyma.07G185400 or Glyma.06G231500 or Glyma.10G006500 or Glyma.02G005500 or Glyma.05G026300 or Glyma.08G063800 or Glyma.12G159300 or Glyma.11G043900 or Glyma.05G026300 or Glyma.11G043900 or Glyma.13G104800 or Glyma.07G113600 or Glyma.07G185400 or Glyma.01G197700 or Glyma.17G100600 or Glyma.06G231500 or Glyma.10G006500 or Glyma.07G185400 or Glyma.02G005500 or Glyma.07G113600 or Glyma.08G063800

11. ASPAMINOTRANS-RXN:Aspartate aminotransferase, EC 2.6.1.1
   L-ASPARTATE + 2-KETOGLUTARATE <=> L-Glutamate + OXALACETIC_ACID  (mitochondrion)
   Genes: Glyma.12G129700 or Glyma.18G019100 or Glyma.05G181000 or Glyma.06G082400 or Glyma.04G080700 or Glyma.03G037700 or Glyma.14G111800 or Glyma.06G275700 or Glyma.17G216000 or Glyma.08G138800 or Glyma.18G177700 or Glyma.11G238200 or Glyma.11G238300 or Glyma.01G131100

12. CITSYN-RXN:Citrate (si)-synthase, EC 2.3.3.1
   H2O + OXALACETIC_ACID + ACETYL-COA => H+ + Citrate + CO-A  (mitochondrion)
   Genes: Glyma.08G157700 or Glyma.18G104400 or Glyma.15G268500 or Glyma.08G311200 or Glyma.14G026400 or Glyma.02G288500

13. ACONITATEDEHYDR-RXN:Aconitate hydratase, EC 4.2.1.3
   Citrate <=> CIS-ACONITATE + H2O  (mitochondrion)
   Genes: Glyma.03G135100 or Glyma.14G105300 or Glyma.20G036700 or Glyma.01G053900 or Glyma.12G193800 or Glyma.11G080600 or Glyma.12G098900 or Glyma.01G216100 or Glyma.13G308700 or Glyma.06G305700 or Glyma.11G165500 or Glyma.01G162800 or Glyma.12G171900 or Glyma.19G065100

14. ACONITATEHYDR-RXN:NIL, EC 4.2.1.3
   CIS-ACONITATE + H2O <=> THREO-DS-ISO-CITRATE  (mitochondrion)
   Genes: Glyma.12G193800 or Glyma.13G308700 or Glyma.03G135100 or Glyma.20G036700 or Glyma.11G080600 or Glyma.14G105300 or Glyma.06G305700 or Glyma.01G216100 or Glyma.12G098900 or Glyma.01G053900 or Glyma.01G162800 or Glyma.19G065100 or Glyma.11G165500 or Glyma.12G171900

15. ISOCITDEH-RXN:Isocitrate dehydrogenase (NADP+), EC 1.1.1.42
   NADP + THREO-DS-ISO-CITRATE <=> 2-KETOGLUTARATE + NADPH + CARBON-DIOXIDE  (mitochondrion)
   Genes: Glyma.08G160500 or Glyma.02G241200 or Glyma.14G211000 or Glyma.05G005300 or Glyma.19G005100 or Glyma.15G266700

16. SUCCINATE-DEHYDROGENASE-UBIQUINONE-RXN:Succinate dehydrogenase (ubiquinone), EC 1.3.5.1
   Succinate [mitochondrion] + UBIQUINONE [mitochondrion innermembrane interacting with inter membrane space] => Fumarate [mitochondrion] + UBIQUINOL [mitochondrion innermembrane interacting with inter membrane space]
   Genes: Glyma.06G305600 or Glyma.11G067800 or Glyma.04G178000 or Glyma.14G081700 or Glyma.06G185100 or Glyma.16G066200 or Glyma.16G026500 or Glyma.07G057500 or Glyma.01G175600 or Glyma.02G057400 or Glyma.04G178200 or Glyma.17G243600 or Glyma.04G179700 or Glyma.12G099000 or Glyma.20G018300

17. ISOCITDEH-RXN:Isocitrate dehydrogenase (NADP+), EC 1.1.1.42
   NADP + THREO-DS-ISO-CITRATE <=> 2-KETOGLUTARATE + NADPH + CARBON-DIOXIDE  (peroxisome)
   Genes: Glyma.08G160500 or Glyma.02G241200 or Glyma.14G211000 or Glyma.05G005300 or Glyma.19G005100 or Glyma.15G266700

18. ASPAMINOTRANS-RXN:Aspartate aminotransferase, EC 2.6.1.1
   2-KETOGLUTARATE + L-ASPARTATE <=> OXALACETIC_ACID + L-Glutamate  (peroxisome)
   Genes: Glyma.12G129700 or Glyma.18G019100 or Glyma.05G181000 or Glyma.06G082400 or Glyma.04G080700 or Glyma.03G037700 or Glyma.14G111800 or Glyma.06G275700 or Glyma.17G216000 or Glyma.08G138800 or Glyma.18G177700 or Glyma.11G238200 or Glyma.11G238300 or Glyma.01G131100

19. MALATE-DEH-RXN:Malate dehydrogenase, EC 1.1.1.37
   L-Malate + NAD <=> NADH + H+ + OXALACETIC_ACID  (peroxisome)
   Genes: Glyma.11G043900 or Glyma.12G159300 or Glyma.13G104800 or Glyma.08G063800 or Glyma.05G026300 or Glyma.17G100600 or Glyma.01G197700 or Glyma.17G100600 or Glyma.07G185400 or Glyma.06G231500 or Glyma.10G006500 or Glyma.02G005500 or Glyma.05G026300 or Glyma.08G063800 or Glyma.12G159300 or Glyma.11G043900 or Glyma.05G026300 or Glyma.11G043900 or Glyma.13G104800 or Glyma.07G113600 or Glyma.07G185400 or Glyma.01G197700 or Glyma.17G100600 or Glyma.06G231500 or Glyma.10G006500 or Glyma.07G185400 or Glyma.02G005500 or Glyma.07G113600 or Glyma.08G063800

20. CITSYN-RXN:Citrate (si)-synthase, EC 2.3.3.1
   H2O + OXALACETIC_ACID + ACETYL-COA => CO-A + Citrate + H+  (peroxisome)
   Genes: Glyma.08G157700 or Glyma.18G104400 or Glyma.15G268500 or Glyma.08G311200 or Glyma.14G026400 or Glyma.02G288500

21. ASPAMINOTRANS-RXN:Aspartate aminotransferase, EC 2.6.1.1
   2-KETOGLUTARATE + L-ASPARTATE <=> L-Glutamate + OXALACETIC_ACID  (plastid)
   Genes: Glyma.12G129700 or Glyma.18G019100 or Glyma.05G181000 or Glyma.06G082400 or Glyma.04G080700 or Glyma.03G037700 or Glyma.14G111800 or Glyma.06G275700 or Glyma.17G216000 or Glyma.08G138800 or Glyma.18G177700 or Glyma.11G238200 or Glyma.11G238300 or Glyma.01G131100

22. MALATE-DEH-RXN:Malate dehydrogenase, EC 1.1.1.37
   L-Malate + NAD <=> OXALACETIC_ACID + H+ + NADH  (plastid)
   Genes: Glyma.11G043900 or Glyma.12G159300 or Glyma.13G104800 or Glyma.08G063800 or Glyma.05G026300 or Glyma.17G100600 or Glyma.01G197700 or Glyma.17G100600 or Glyma.07G185400 or Glyma.06G231500 or Glyma.10G006500 or Glyma.02G005500 or Glyma.05G026300 or Glyma.08G063800 or Glyma.12G159300 or Glyma.11G043900 or Glyma.05G026300 or Glyma.11G043900 or Glyma.13G104800 or Glyma.07G113600 or Glyma.07G185400 or Glyma.01G197700 or Glyma.17G100600 or Glyma.06G231500 or Glyma.10G006500 or Glyma.07G185400 or Glyma.02G005500 or Glyma.07G113600 or Glyma.08G063800

23. PEPCARBOX-RXN:Phosphoenolpyruvate carboxylase, EC 4.1.1.31
   H2CO3 + 0.3 H+ + PHOSPHO-ENOL-PYRUVATE => OXALACETIC_ACID + 0.7 Pi + 0.3 aPi  (cytoplasm)
   Genes: Glyma.06G229900 or Glyma.12G210600 or Glyma.02G118400 or Glyma.06G277500 or Glyma.10G205500 or Glyma.13G290700 or Glyma.02G117700 or Glyma.13G270400 or Glyma.01G091000 or Glyma.02G117600 or Glyma.02G130700 or Glyma.02G118200 or Glyma.02G117900 or Glyma.12G161300 or Glyma.02G117500 or Glyma.12G229400

Genes: Glyma.02G015700, Glyma.10G016200, Glyma.11G155200, Glyma.02G015800, Glyma.12G193800, Glyma.13G308700, Glyma.03G135100, Glyma.20G036700, Glyma.11G080600, Glyma.14G105300, Glyma.06G305700, Glyma.01G216100, Glyma.12G098900, Glyma.01G053900, Glyma.01G162800, Glyma.19G065100, Glyma.11G165500, Glyma.12G171900, Glyma.10G039000, Glyma.04G142900, Glyma.16G213200, Glyma.13G125400, Glyma.18G157500, Glyma.09G164900, Glyma.08G160500, Glyma.02G241200, Glyma.14G211000, Glyma.05G005300, Glyma.19G005100, Glyma.15G266700, Glyma.06G305600, Glyma.11G067800, Glyma.04G178000, Glyma.14G081700, Glyma.06G185100, Glyma.16G066200, Glyma.16G026500, Glyma.07G057500, Glyma.01G175600, Glyma.02G057400, Glyma.04G178200, Glyma.17G243600, Glyma.04G179700, Glyma.12G099000, Glyma.20G018300, Glyma.11G043900, Glyma.12G159300, Glyma.13G104800, Glyma.08G063800, Glyma.05G026300, Glyma.17G100600, Glyma.01G197700, Glyma.07G185400, Glyma.06G231500, Glyma.10G006500, Glyma.02G005500, Glyma.07G113600, Glyma.12G129700, Glyma.18G019100, Glyma.05G181000, Glyma.06G082400, Glyma.04G080700, Glyma.03G037700, Glyma.14G111800, Glyma.06G275700, Glyma.17G216000, Glyma.08G138800, Glyma.18G177700, Glyma.11G238200, Glyma.11G238300, Glyma.01G131100, Glyma.06G229900, Glyma.12G210600, Glyma.02G118400, Glyma.06G277500, Glyma.10G205500, Glyma.13G290700, Glyma.02G117700, Glyma.13G270400, Glyma.01G091000, Glyma.02G117600, Glyma.02G130700, Glyma.02G118200, Glyma.02G117900, Glyma.12G161300, Glyma.02G117500, Glyma.12G229400, Glyma.08G157700, Glyma.18G104400, Glyma.15G268500, Glyma.08G311200, Glyma.14G026400, Glyma.02G288500

Subsystem: TCAcyclevariationIV